AGORA2 Escherichia coli H299: Phenylpropanoid biosynthesis
Organism: Escherichia coli H299
4 reactions and 2 genes.

- Coniferaldehyde + H2O + NADP+ <-> Ferulate + 2 H+ + NADPH in the cytosol. Coniferyl aldehyde:NADP oxidoreductase, encoded by ECOG_RS15730 or WP_000173201.1.
- Coniferaldehyde + H2O + NAD+ <-> Ferulate + 2 H+ + NADH in the cytosol. Coniferyl aldehyde:NAD oxidoreductase, encoded by ECOG_RS15730 or WP_000173201.1.
- H2O + NADP+ + Sinapaldehyde <-> 2 H+ + NADPH + Sinapate in the cytosol. sinapoyl aldehyde:NADP oxidoreductase, encoded by ECOG_RS15730 or WP_000173201.1.
- H2O + NAD+ + Sinapaldehyde <-> 2 H+ + NADH + Sinapate in the cytosol. sinapoyl aldehyde:NAD oxidoreductase, encoded by WP_000173201.1 or ECOG_RS15730.